Purine metabolism in Bifidobacterium breve DSM 20213 = JCM 1192
Subsystem of . (ModelSEED/MicrobiomeNotebooks), a genome-scale metabolic model of Bifidobacterium breve DSM 20213 = JCM 1192. It holds 55 reactions and 40 genes.
The model file names no subsystems; reactions are grouped by the subsystem or pathway that their identifiers have in BiGG, VMH, KEGG or MetaCyc, so a group may be only a fragment of its pathway.

- H2O + XTP → PPi + 2 H+ + XMP in the cytosol. XTP pyrophosphohydrolase (EC 3.6.1.-, 3.6.1.19, 3.6.1.66), encoded by AMDJJA_01775.
- H2O + ATP + L-Glutamine + XMP → PPi + AMP + L-Glutamate + 3 H+ + GMP in the cytosol. Xanthosine-5'-phosphate:L-glutamine amido-ligase (AMP-forming) (EC 6.3.5.2), encoded by AMDJJA_03770 or AMDJJA_03770 or AMDJJA_01675.
- H2O + GMP → Phosphate + Guanosine in the cytosol. Guanosine 5'-monophosphate phosphohydrolase (EC 3.1.3.5), encoded by AMDJJA_07250 or AMDJJA_03440 or AMDJJA_07705.
- H2O + Guanosine ⇌ D-Ribose + Guanine in the cytosol. Guanosine ribohydrolase (EC 3.2.2.1, 3.2.2.8), encoded by AMDJJA_01635 or AMDJJA_07575.
- H2O + Adenosine ⇌ D-Ribose + Adenine in the cytosol. Adenosine ribohydrolase (EC 3.2.2.1, 3.2.2.7, 3.2.2.8), encoded by AMDJJA_07575.
- H2O + Xanthosine ⇌ D-Ribose + XAN in the cytosol. Xanthosine ribohydrolase (EC 3.2.2.1, 3.2.2.8), encoded by AMDJJA_01635 or AMDJJA_07575.
- H2O + Inosine ⇌ D-Ribose + HYXN in the cytosol. Inosine ribohydrolase (EC 3.2.2.1, 3.2.2.2, 3.2.2.8), encoded by AMDJJA_01635 or AMDJJA_07575.
- PRPP + HYXN → PPi + H+ + IMP in the cytosol. IMP:diphosphate phospho-D-ribosyltransferase (EC 2.4.2.8), encoded by AMDJJA_07925.
- GTP + L-Aspartate + IMP → Phosphate + GDP + 2 H+ + Adenylosuccinate in the cytosol. IMP:L-aspartate ligase (GDP-forming) (EC 6.3.4.4), encoded by AMDJJA_00430.
- Adenylosuccinate ⇌ AMP + Fumarate in the cytosol. N6-(1,2-dicarboxyethyl)AMP AMP-lyase (fumarate-forming) (EC 4.3.2.2), encoded by AMDJJA_07385 or AMDJJA_07385.
- SAICAR ⇌ H+ + Fumarate + AICAR in the cytosol. 1-(5'-Phosphoribosyl)-5-amino-4-(N-succinocarboxamide)-imidazole AMP-lyase (EC 4.3.2.2), encoded by AMDJJA_07385.
- PPi + H+ + AICAR ⇌ PRPP + 5-Amino-4-imidazolecarboxyamide in the cytosol. 1-(5'-Phosphoribosyl)-5-amino-4-imidazolecarboxamide:pyrophosphate phosphoribosyltransferase (EC 2.4.2.7), encoded by AMDJJA_04945.
- PRPP + Adenine → PPi + AMP + H+ in the cytosol. AMP:diphosphate phospho-D-ribosyltransferase (EC 2.4.2.7, 2.4.2.8), encoded by AMDJJA_04945.
- H2O + L-Glutamine + PRPP → PPi + L-Glutamate + H+ + 5-Phosphoribosylamine in the cytosol. 5-phosphoribosylamine:diphosphate phospho-alpha-D-ribosyltransferase (glutamate-amidating) (EC 2.4.2.14), encoded by AMDJJA_02610.
- ATP + Glycine + 5-Phosphoribosylamine → ADP + Phosphate + H+ + GAR in the cytosol. 5-Phospho-D-ribosylamine:glycine ligase (ADP-forming) (EC 6.3.4.13), encoded by AMDJJA_02600.
- PRPP + Guanine → PPi + H+ + GMP in the cytosol. GMP:diphosphate 5-phospho-alpha-D-ribosyltransferase (EC 2.4.2.22, 2.4.2.7, 2.4.2.8), encoded by AMDJJA_07925.
- ATP + H+ + GMP ⇌ ADP + GDP in the cytosol. ATP:GMP phosphotransferase (EC 2.7.4.8), encoded by AMDJJA_02940.
- PRPP + XAN → PPi + H+ + XMP in the cytosol. XMP:pyrophosphate phosphoribosyltransferase (EC 2.4.2.22, 2.4.2.8), encoded by AMDJJA_04300.
- H2O + XMP → Phosphate + Xanthosine in the cytosol. Xanthosine 5'-phosphate phosphohydrolase (EC 3.1.3.5), encoded by AMDJJA_07250 or AMDJJA_03440 or AMDJJA_07705.
- H2O + NAD + IMP ⇌ NADH + H+ + XMP in the cytosol. IMP:NAD+ oxidoreductase (EC 1.1.1.205), encoded by AMDJJA_07785 or AMDJJA_05420.
- 10-Formyltetrahydrofolate + AICAR ⇌ Tetrahydrofolate + FAICAR in the cytosol. 10-Formyltetrahydrofolate:5'-phosphoribosyl-5-amino-4-imidazolecarboxamide formyltransferase (EC 2.1.2.3), encoded by AMDJJA_04965.
- H2O + IMP ⇌ FAICAR in the cytosol. IMP 1,2-hydrolase (decyclizing) (EC 2.1.2.3, 3.5.4.10), encoded by AMDJJA_04965.
- H2O + IMP → Phosphate + Inosine in the cytosol. Inosine 5'-monophosphate phosphohydrolase (EC 3.1.3.5, 3.1.3.99), encoded by AMDJJA_07250 or AMDJJA_03440 or AMDJJA_07705.
- H2O + Guanosine 3',5'-bis(diphosphate) → PPi + GDP in the cytosol. guanosine-3',5'-bis(diphosphate) 3'-diphosphohydrolase (EC 3.1.7.2), encoded by AMDJJA_05955.
- H2O + ITP → PPi + 2 H+ + IMP in the cytosol. Inosine 5'-triphosphate pyrophosphohydrolase (EC 3.6.1.-, 3.6.1.19, 3.6.1.8), encoded by AMDJJA_01775.
- ATP + AMP + H+ ⇌ 2 ADP in the cytosol. ATP:AMP phosphotransferase (EC 2.7.4.3), encoded by AMDJJA_08370.
- GTP + trdrd → H2O + dGTP + trdox in the cytosol. 2'-Deoxyguanosine 5'-triphosphate:oxydized-thioredoxin 2'-oxidoreductase (EC 1.17.4.2), encoded by AMDJJA_07660.
- Pyruvate + dGTP ⇌ Phosphoenolpyruvate + H+ + dGDP in the cytosol. dGTP:pyruvate 2-O-phosphotransferase (EC 2.7.1.40), encoded by AMDJJA_03590.
- Pyruvate + dATP ⇌ Phosphoenolpyruvate + H+ + dADP in the cytosol. dATP:pyruvate 2-O-phosphotransferase (EC 2.7.1.40), encoded by AMDJJA_03590.
- ATP + H+ + dAMP ⇌ ADP + dADP in the cytosol. ATP:dAMP phosphotransferase (EC 2.7.4.11, 2.7.4.3), encoded by AMDJJA_08370.
- ATP + H+ + dGMP ⇌ ADP + dGDP in the cytosol. ATP:(d)GMP phosphotransferase (EC 2.7.4.12, 2.7.4.8), encoded by AMDJJA_02940.
- H2O + dGTP ⇌ Deoxyguanosine + Triphosphate in the cytosol. dGTP triphosphohydrolase (EC 3.1.5.1), encoded by AMDJJA_02405.
- H2O + dGTP → PPi + 2 H+ + dGMP in the cytosol. 2'-Deoxyguanosine 5'-triphosphate diphosphohydrolase (EC 3.6.1.-, 3.6.1.19), encoded by AMDJJA_04530.
- H2O + dGMP → Phosphate + Deoxyguanosine in the cytosol. 2'-Deoxyguanosine 5'-monophosphate phosphohydrolase (EC 3.1.3.5), encoded by AMDJJA_07250 or AMDJJA_03440 or AMDJJA_07705.
- H2O + AMP → Phosphate + Adenosine in the cytosol. Adenosine 5'-monophosphate phosphohydrolase (EC 3.1.3.5), encoded by AMDJJA_07250.
- H2O + AppppA ⇌ ATP + AMP + H+ in the cytosol. P1,P4-bis(5'-adenosyl)-tetraphosphate adenylohydrolase (EC 3.6.1.17, 3.6.1.61), encoded by AMDJJA_09940.
- H2O + ADPribose → AMP + 2 H+ + ribose-5-phosphate in the cytosol. ADPribose ribophosphohydrolase (EC 3.6.1.-, 3.6.1.13, 3.6.1.21), encoded by AMDJJA_02070 or AMDJJA_03595 or AMDJJA_03620 or AMDJJA_06400.
- ADP + trdrd → H2O + dADP + trdox in the cytosol. 2'-Deoxyadenosine 5'-diphosphate:oxidized-thioredoxin 2'-oxidoreductase (EC 1.17.4.1), encoded by AMDJJA_09860 or AMDJJA_09855 or AMDJJA_09845.
- Pyruvate + GTP → GDP + Phosphoenolpyruvate + H+ in the cytosol. GTP:pyruvate 2-O-phosphotransferase (EC 2.7.1.40), encoded by AMDJJA_03590.
- ATP + GTP → AMP + 2 H+ + Guanosine 5'-triphosphate,3'-diphosphate in the cytosol. ATP:GTP 3'-diphosphotransferase (EC 2.7.6.5), encoded by AMDJJA_05955.
- H2O + ATP + L-Glutamine + N-Formyl-GAR → ADP + Phosphate + L-Glutamate + H+ + 5'-Phosphoribosylformylglycinamidine in the cytosol. 5'-Phosphoribosylformylglycinamide:L-glutamine amido-ligase (ADP-forming) (EC 6.3.5.3), encoded by AMDJJA_02675 and AMDJJA_02675.
- ATP + 5'-Phosphoribosylformylglycinamidine → ADP + Phosphate + H+ + AIR in the cytosol. 2-(Formamido)-N1-(5-phosphoribosyl)acetamidine cyclo-ligase (ADP-forming) (EC 6.3.3.1), encoded by AMDJJA_02605.
- ATP + H2CO3 + AIR → ADP + Phosphate + H+ + 5-phosphoribosyl-5-carboxyaminoimidazole in the cytosol. 5-amino-1-(5-phospho-D-ribosyl)imidazole:carbon-dioxide ligase (ADP-forming) (EC 6.3.4.18), encoded by AMDJJA_02530.
- 5-phosphoribosyl-5-carboxyaminoimidazole ⇌ 5'-Phosphoribosyl-4-carboxy-5-aminoimidazole in the cytosol. 5-carboxyamino-1-(5-phospho-D-ribosyl)imidazole carboxymutase (EC 5.4.99.18), encoded by AMDJJA_02525.
- ATP + L-Aspartate + 5'-Phosphoribosyl-4-carboxy-5-aminoimidazole → ADP + Phosphate + H+ + SAICAR in the cytosol. 1-(5-Phosphoribosyl)-5-amino-4-carboxyimidazole:L-aspartate ligase (ADP-forming) (EC 6.3.2.6), encoded by AMDJJA_02680.
- H2O + dAMP → Phosphate + Deoxyadenosine in the cytosol. 2'-Deoxyadenosine 5'-monophosphate phosphohydrolase (EC 3.1.3.5), encoded by AMDJJA_07250 or AMDJJA_03440 or AMDJJA_07705.
- H2O + GTP → PPi + 2 H+ + GMP in the cytosol. GTP diphosphohydrolase (diphosphate-forming) (EC 3.6.1.19, 3.6.1.8), encoded by AMDJJA_04530.
- GDP + trdrd → H2O + dGDP + trdox in the cytosol. 2'-Deoxyguanosine 5'-diphosphate:oxidized-thioredoxin 2'-oxidoreductase (EC 1.17.4.1), encoded by AMDJJA_02065 or (AMDJJA_09845 and AMDJJA_09855) or AMDJJA_09860.
- H2O + ATP → PPi + AMP + 2 H+ in the cytosol. ATP diphosphohydrolase (diphosphate-forming) (EC 3.6.1.8), encoded by AMDJJA_04530.
- H2O + dITP → PPi + 2 H+ + dIMP in the cytosol. 2'-Deoxyinosine-5'-triphosphate pyrophosphohydrolase (EC 3.6.1.-, 3.6.1.19), encoded by AMDJJA_01775.
- ATP + trdrd → H2O + dATP + trdox in the cytosol. 2'-Deoxyadenosine 5'-triphosphate:oxydized-thioredoxin 2'-oxidoreductase (EC 1.17.4.2), encoded by AMDJJA_07660.
- 5-Hydroxy-2-oxo-4-ureido-2,5-dihydro-1H-imidazole-5-carboxylate → CO2 + (R)-Allantoin in the cytosol. rxn04457, no gene assigned.
- ATP + H2O → ADP + Phosphate + H+ in the cytosol. ATP hydrolysis (EC 3.6.1.15, 3.6.1.3, 3.6.1.5), no gene assigned.
- Adenosine 3-5-bisphosphate + Sulfate + 2 H+ → H2O + 3-phosphoadenylylsulfate in the cytosol. 3'-phosphoadenylyl-sulfate sulfohydrolase (EC 3.6.1.9, 3.6.2.2), encoded by AMDJJA_09075.
- ATP + GDP → ADP + GTP in the cytosol. ATP:GDP phosphotransferase (EC 2.7.4.6), no gene assigned.

Genes: AMDJJA_07925, AMDJJA_07385, AMDJJA_04945, AMDJJA_01775, AMDJJA_05955, AMDJJA_08370, AMDJJA_07250, AMDJJA_03440, AMDJJA_07705, AMDJJA_03590, AMDJJA_03770, AMDJJA_01675, AMDJJA_07660, AMDJJA_07575, AMDJJA_01635, AMDJJA_02610, AMDJJA_00430, AMDJJA_02405, AMDJJA_02940, AMDJJA_09940, AMDJJA_02680, AMDJJA_04300, AMDJJA_04965, AMDJJA_02525, AMDJJA_02070, AMDJJA_03595, AMDJJA_03620, AMDJJA_06400, AMDJJA_02600, AMDJJA_09860, AMDJJA_09855, AMDJJA_09845, AMDJJA_02605, AMDJJA_07785, AMDJJA_05420, AMDJJA_04530, AMDJJA_02675, AMDJJA_02065, AMDJJA_02530, AMDJJA_09075